One subsystem of AGORA2 Escherichia coli KTE220, a genome-scale metabolic model of Escherichia coli KTE220, version 2.01: 19 reactions and 12 genes.

1. 8-amino-7-oxononanoate synthase, EC 2.3.1.47
   L-alanine + proton + Pimeloyl-CoA <-> 8-Amino-7-oxononanoate + Carbon dioxide + Coenzyme A  (cytosol)

2. adenosylmethionine-8-amino-7-oxononanoate transaminase, EC 2.6.1.62
   8-Amino-7-oxononanoate + S-Adenosyl-L-methionine <-> S-Adenosyl-4-methylthio-2-oxobutanoate + 7,8-Diaminononanoate  (cytosol)
   Genes: 1181766.3.482.peg

3. dethiobiotin synthase, EC 6.3.3.3
   ATP + Carbon dioxide + 7,8-Diaminononanoate -> ADP + Dethiobiotin + 3 proton + hydrogenphosphate  (cytosol)
   Genes: 1181766.3.1423.peg or 1181766.3.486.peg

4. Biotin synthase, EC 2.8.1.6
   S-Adenosyl-L-methionine + Dethiobiotin + Sulfur -> Biotin + 5-Deoxyadenosine + proton + L-methionine  (cytosol)
   Genes: 1181766.3.483.peg

5. Biotin-amide amidohydrolase
   Biotin amide + Water <-> Biotin + Ammonium  (cytosol)
   Genes: WP_001298411.1 or A17E_RS04020

6. Biotin sulfoxide reductase, EC 1.-.-.-
   d-biotin d-sulfoxide + proton + Nicotinamide adenine dinucleotide - reduced -> Biotin + Water + Nicotinamide adenine dinucleotide  (cytosol)
   Genes: A17E_RS06190

7. Biotin sulfoxide reductase, EC 1.-.-.-
   d-biotin d-sulfoxide + proton + Nicotinamide adenine dinucleotide phosphate - reduced -> Biotin + Water + Nicotinamide adenine dinucleotide phosphate  (cytosol)
   Genes: A17E_RS06190

8. biotin-carboxyl-carrier-protein:carbon-dioxide ligase (ADP-forming)
   Holocarboxylase (biotin covalent bound to Lys residue of apoC) + ATP + Bicarbonate -> ADP + Carboxybiotin-carboxyl-carrier protein + proton + hydrogenphosphate  (cytosol)
   Genes: (A17E_RS07745 and unknown gene and A17E_RS07740 and A17E_RS03915) or WP_000815579.1

9. Biotinidase (Biotin), EC 3.5.1.12
   Biocytin + Water -> Biotin + L-lysine  (cytosol)
   Genes: WP_001298411.1 or A17E_RS04020

10. Malonyl-CoA methyltransferase BioC, EC 2.1.1.197
   S-Adenosyl-L-methionine + Malonyl-CoA -> S-Adenosyl-L-homocysteine + Malonyl-CoA methyl ester  (cytosol)

11. Malonyl-CoA condensation catalyzed by FabH
   proton + Malonyl-[acyl-carrier protein] + Malonyl-CoA methyl ester -> 3-ketoglutaryl-ACP methyl ester + Carbon dioxide + Coenzyme A  (cytosol)

12. 3-ketoacyl-ACP-reductase (FabG)
   3-ketoglutaryl-ACP methyl ester + proton + Nicotinamide adenine dinucleotide phosphate - reduced -> 3-hydroxyglutaryl-ACP methyl ester + Nicotinamide adenine dinucleotide phosphate  (cytosol)

13. 3-hydroxyacyl-ACP-dehydratase (FabZ)
   3-hydroxyglutaryl-ACP methyl ester -> Enoylglutaryl-ACP methyl ester + Water  (cytosol)

14. Enoyl-ACP-reductase (FabI)
   Enoylglutaryl-ACP methyl ester + proton + Nicotinamide adenine dinucleotide phosphate - reduced -> Glutaryl-ACP methyl ester + Nicotinamide adenine dinucleotide phosphate  (cytosol)

15. Glutaryl-ACP condensation catalyzed by FabB or FabF
   Glutaryl-ACP methyl ester + proton + Malonyl-[acyl-carrier protein] -> 3-ketopimeloyl-ACP methyl ester + acyl carrier protein + Carbon dioxide  (cytosol)

16. 3-ketoacyl-ACP-reductase (FabG)
   3-ketopimeloyl-ACP methyl ester + proton + Nicotinamide adenine dinucleotide phosphate - reduced -> 3-hydroxypimeloyl-ACP methyl ester + Nicotinamide adenine dinucleotide phosphate  (cytosol)

17. 3-hydroxyacyl-ACP-dehydratase (FabZ)
   3-hydroxypimeloyl-ACP methyl ester -> Enoylpimeloyl-ACP methyl ester + Water  (cytosol)

18. Enoyl-ACP-reductase (FabI)
   Enoylpimeloyl-ACP methyl ester + proton + Nicotinamide adenine dinucleotide phosphate - reduced -> Nicotinamide adenine dinucleotide phosphate + Pimeloyl-ACP methyl ester  (cytosol)

19. Cleavage of ester from pimeloyl-ACP methyl ester (BioH), EC 3.1.1.85
   Water + Pimeloyl-ACP methyl ester -> proton + methanol + Pimeloyl-ACP  (cytosol)
   Genes: 1181766.3.3474_4.peg

Genes: 1181766.3.482.peg, WP_001298411.1, A17E_RS04020, A17E_RS06190, A17E_RS07745, A17E_RS07740, A17E_RS03915, WP_000815579.1, 1181766.3.483.peg, 1181766.3.1423.peg, 1181766.3.486.peg, 1181766.3.3474_4.peg

Subsystem: Biotin metabolism